EMBL GEMs Capnocytophaga granulosa ATCC 51502: Nucleotide Metabolism
Organism: Capnocytophaga granulosa ATCC 51502
4 reactions and 4 genes.
The model file names no subsystems; reactions are grouped by the subsystem or pathway that their identifiers have in BiGG, VMH, KEGG or MetaCyc, so a group may be only a fragment of its pathway.

- AMP + Inorganic triphosphate ⇌ ADP + Diphosphate in the cytosol. Adenylate kinase (Inorganic triphosphate) (EC 2.7.4.3), encoded by DY242_RS10515 [WP_016419410_1].
- CMP + H+ + H2O → Ammonium + UMP in the cytosol. CMP deaminase (EC 3.5.4.12), encoded by DY242_RS11465 [WP_040356812_1].
- ATP + Ammonium + UTP → ADP + CTP + 2 H+ + Phosphate in the cytosol. CTP synthase  NH3 (EC 6.3.4.2), encoded by DY242_RS00400 [WP_016421100_1].
- H+ + H2O + 5-Methylcytosine ⇌ Ammonium + Thymine in the cytosol. 5-Methylcytosine aminohydrolase (EC 3.5.4.1), encoded by DY242_RS09015 [WP_016419678_1].

Genes: DY242_RS10515, DY242_RS11465, DY242_RS00400, DY242_RS09015